output_orthofinder_from_UTI89 (PaulineGHG/aucomana): fatty acid salvage
Organism: an organism or community that the file does not name
3 reactions and 4 genes.

1. putative crotonase
   (2E)-dec-2-enoyl-CoA + H2O => (S)-3-hydroxydecanoyl-CoA  (cytosol)
   Genes: SF3922

2. putative enzyme
   (S)-3-hydroxydecanoyl-CoA + NAD+ => 3-oxodecanoyl-CoA + NADH + H+  (cytosol)
   Genes: (SF2419) or (SF3922)

3. acetyl-CoA acetyltransferase
   3-oxodecanoyl-CoA + CoA => octanoyl-CoA + acetyl-CoA  (cytosol)
   Genes: (SF3921) or (SF2420)